Glutamate metabolism in Streptococcus agalactiae GB00247
Subsystem of AGORA2 Streptococcus agalactiae GB00247, a genome-scale metabolic model of Streptococcus agalactiae GB00247, version 2.01. It holds 6 reactions and 6 genes.

- D-Glutamate <-> L-glutamate in the cytosol. glutamate racemase (EC 5.1.1.3), encoded by 1154912.3.934.peg. MetaNetX MNXR31606.
- 2-Oxoglutarate + L-alanine <-> L-glutamate + Pyruvate in the cytosol. L-Alanine Transaminase (EC 2.6.1.2), encoded by 1154912.3.1005.peg. Rhea 19456; KEGG R00258; MetaNetX MNXR95698.
- ATP + L-glutamate + proton <-> ADP + L-Glutamyl 1-phosphate in the cytosol. ATP:L-glutamate 1-phosphotransferase, encoded by SAG0321_RS114555 or WP_001096752.1.
- ATP + L-glutamate + Ammonium -> ADP + L-glutamine + proton + hydrogenphosphate in the cytosol. Glutamine Synthetase (EC 6.3.1.2), encoded by 1154912.3.1094_18.peg. Rhea 16172; KEGG R00253; MetaNetX MNXR100024.
- L-glutamate + Water + Nicotinamide adenine dinucleotide phosphate <-> 2-Oxoglutarate + proton + Nicotinamide adenine dinucleotide phosphate - reduced + Ammonium in the cytosol. glutamate dehydrogenase (NADP) (EC 1.4.1.4), encoded by 1154912.3.278_8.peg. MetaNetX MNXR82980.
- 1-Pyrroline-5-carboxylate + 2 Water + Nicotinamide adenine dinucleotide -> L-glutamate + proton + Nicotinamide adenine dinucleotide - reduced in the cytosol. 1-pyrroline-5-carboxylate dehydrogenase (EC 1.5.1.12), no gene assigned. MetaNetX MNXR69619.